One subsystem of Lactobacillus rhamnosus CRL1505 (Tjmoutinho/Lactobacillus), a genome-scale metabolic model of Lacticaseibacillus rhamnosus: 6 reactions and 6 genes.
The model file names no subsystems; reactions are grouped by the subsystem or pathway that their identifiers have in BiGG, VMH, KEGG or MetaCyc, so a group may be only a fragment of its pathway.

1. 1D-myo-Inositol 1-phosphate phosphohydrolase, EC 3.1.3.25
   H2O + Inositol 1-phosphate → Phosphate + L-Inositol  (cytosol)
   Genes: 1286405_._4_._peg_._449

2. ATP:1D-myo-inositol-1,3,4,6-tetrakisphosphate 5-phosphotransferase, EC 2.7.1.140
   ATP + Inositol 1,3,4,6-tetrakisphosphate ⇌ ADP + Inositol 1,3,4,5,6-pentakisphosphate  (cytosol)
   Genes: 1286405_._4_._peg_._1773 or 1286405_._4_._peg_._2702

3. 1D-myo-Inositol 4-phosphate phosphohydrolase, EC 3.1.3.25
   H2O + Inositol 4-phosphate → Phosphate + L-Inositol  (cytosol)
   Genes: 1286405_._4_._peg_._449

4. 2,4,6/3,5-Pentahydroxycyclohexanone hydro-lyase, EC 4.2.1.44
   2-Inosose → H2O + DKDI  (cytosol)
   Genes: 1286405_._4_._peg_._2314

5. 3D-(3,5/4)-Trihydroxycyclohexane-1,2-dione acylhydrolase (decyclizing), EC 3.7.1.-, 3.7.1.22
   H2O + DKDI → H+ + 5-Deoxy glucuronic acid  (cytosol)
   Genes: 1286405_._4_._peg_._2311

6. 5-Deoxy-glucuranate isomerase, EC 5.3.1.-
   5-Deoxy glucuronic acid ⇌ DKH  (cytosol)
   Genes: 1286405_._4_._peg_._2309

Subsystem: Inositol phosphate metabolism